One subsystem of Caccovivens_sp930990975_corn_gapFilled_adapted (ParkinsonLab/Chicken_microbiome), a genome-scale metabolic model of an organism or community that the file does not name: 16 reactions.
The model file names no subsystems; reactions are grouped by the subsystem or pathway that their identifiers have in BiGG, VMH, KEGG or MetaCyc, so a group may be only a fragment of its pathway.

1. ATP:CMP phosphotransferase, EC 2.7.4.22, 2.7.4.14, 2.7.4.5
   ATP + H+ + CMP -> ADP + CDP  (cytosol)
   KEGG R00512; MetaNetX MNXR97047

2. ATP:CDP phosphotransferase, EC 2.7.4.6
   ATP + CDP <-> ADP + CTP  (cytosol)
   KEGG R00570; MetaNetX MNXR101936

3. Carbamoyl-phosphate:L-aspartate carbamoyltransferase, EC 2.1.3.2
   L-Aspartate + Carbamoylphosphate <-> Phosphate + H+ + N-Carbamoyl-L-aspartate  (cytosol)
   KEGG R01397; MetaNetX MNXR96080

4. (S)-Dihydroorotate amidohydrolase, EC 3.5.2.3
   H2O + S-Dihydroorotate <-> H+ + N-Carbamoyl-L-aspartate  (cytosol)
   KEGG R01993; MetaNetX MNXR97428

5. ATP:dUMP phosphotransferase, EC 2.7.4.12, 2.7.4.13, 2.7.4.9
   ATP + H+ + dUMP <-> ADP + dUDP  (cytosol)
   KEGG R02098; MetaNetX MNXR105160

6. ATP:dUDP phosphotransferase, EC 2.7.4.6
   ATP + dUDP <-> ADP + dUTP  (cytosol)
   KEGG R02331; MetaNetX MNXR101938

7. 5,10-Methylenetetrahydrofolate:dUMP C-methyltransferase, EC 2.1.1.45
   5-10-Methylenetetrahydrofolate + dUMP -> Dihydrofolate + dTMP  (cytosol)
   KEGG R02101; MetaNetX MNXR104889

8. ATP:dTMP phosphotransferase, EC 2.7.4.12, 2.7.4.13, 2.7.4.9
   ATP + H+ + dTMP <-> ADP + dTDP  (cytosol)
   KEGG R02094; MetaNetX MNXR97804

9. ATP:dTDP phosphotransferase, EC 2.7.4.6
   ATP + dTDP <-> ADP + TTP  (cytosol)
   KEGG R02093; MetaNetX MNXR101937

10. 5,10-methylenetetrahydrofolate,NADPH:dUMP C-methyltransferase, EC 2.1.1.148
   5-10-Methylenetetrahydrofolate + FADH2 + dUMP -> H+ + Tetrahydrofolate + FAD + dTMP  (cytosol)

11. Fumarate dependent DHORD, EC 1.3.98.1, 1.3.3.1
   Fumarate + S-Dihydroorotate -> Orotate + Succinate  (cytosol)
   KEGG R01867; MetaNetX MNXR97425

12. Orotidine-5'-phosphate:diphosphate phospho-alpha-D-ribosyl-transferase, EC 2.4.2.10
   PRPP + Orotate -> H+ + PPi + Orotidylic acid  (cytosol)
   KEGG R01870; MetaNetX MNXR102231

13. orotidine-5'-phosphate carboxy-lyase (UMP-forming), EC 4.1.1.23
   H+ + Orotidylic acid -> CO2 + UMP  (cytosol)
   KEGG R00965; MetaNetX MNXR102190

14. ATP:UMP phosphotransferase, EC 2.7.4.22, 2.7.4.14, 2.7.4.5
   ATP + H+ + UMP <-> ADP + UDP  (cytosol)
   KEGG R00158; MetaNetX MNXR105118

15. ATP:UDP phosphotransferase, EC 2.7.4.6
   ATP + UDP <-> ADP + UTP  (cytosol)
   KEGG R00156; MetaNetX MNXR101935

16. UTP:ammonia ligase(ADP-forming), EC 6.3.4.2
   ATP + UTP + NH3 -> ADP + Phosphate + 2 H+ + CTP  (cytosol)
   KEGG R00571; MetaNetX MNXR96944

Subsystem: Pyrimidine metabolism